XR_LR (itsamit/BovineGut): Retinol metabolism
Organism: an organism or community that the file does not name
7 reactions and 5 genes.
The model file names no subsystems; reactions are grouped by the subsystem or pathway that their identifiers have in BiGG, VMH, KEGG or MetaCyc, so a group may be only a fragment of its pathway.

- Palmitoyl-CoA + Retinol <=> Retinol palmitate + CoA in the c0lr. Palmitoyl-CoA:retinol O-acyltransferase (EC 2.3.1.76), encoded by fig|6666666.1104740.peg.2004.
- Retinol + Acyl-CoA <=> Retinyl ester + CoA + H+ in the c0lr. Acyl-CoA:retinol O-acyltransferase (EC 2.3.1.76), encoded by fig|6666666.1104740.peg.2004.
- NAD + Retinol <=> Retinal + NADH + H+ in the c0lr. Retinol:NAD+ oxidoreductase (EC 1.1.1.1, 1.1.1.105), encoded by fig|6666666.1104740.peg.1532 or fig|6666666.1104740.peg.721 or fig|6666666.1104740.peg.1872.
- 11-cis-Retinol + Palmitoyl-CoA <=> 11-cis-Retinyl palmitate + CoA in the c0lr. Palmitoyl-CoA:retinol O-acyltransferase (EC 2.3.1.76), encoded by fig|6666666.1104740.peg.2004.
- Palmitoyl-CoA + Retinol <=> Retinol palmitate + CoA in the c0pr. Palmitoyl-CoA:retinol O-acyltransferase (EC 2.3.1.76), encoded by fig|6666666.670881.peg.2371.
- Retinol + Acyl-CoA <=> Retinyl ester + CoA + H+ in the c0pr. Acyl-CoA:retinol O-acyltransferase (EC 2.3.1.76), encoded by fig|6666666.670881.peg.2371.
- 11-cis-Retinol + Palmitoyl-CoA <=> 11-cis-Retinyl palmitate + CoA in the c0pr. Palmitoyl-CoA:retinol O-acyltransferase (EC 2.3.1.76), encoded by fig|6666666.670881.peg.2371.

Genes: fig|6666666.1104740.peg.2004, fig|6666666.1104740.peg.1532, fig|6666666.1104740.peg.721, fig|6666666.1104740.peg.1872, fig|6666666.670881.peg.2371